# RNA polymerase - Caloramator sp. Dgby_cultured_2
KEGG pathway cald03020
Organism: Caloramator sp. Dgby_cultured_2 (Prokaryotes > Bacteria > Clostridia > Caloramator)
The steps and any description are KEGG's general ones. This genome's genes are matched to them by orthology.
Class: Genetic Information Processing > Transcription

## Genes
- rpoB (PWK10_01170): DNA-directed RNA polymerase subunit beta [K03043; EC 2.7.7.6]
- rpoC (PWK10_01175): DNA-directed RNA polymerase subunit beta' [K03046; EC 2.7.7.6]
- PWK10_01360: DNA-directed RNA polymerase subunit alpha [K03040; EC 2.7.7.6]
- rpoZ (PWK10_06690): DNA-directed RNA polymerase subunit omega [K03060; EC 2.7.7.6]
